Pathway: RNA polymerase - Limosilactobacillus fermentum IFO 3956
KEGG pathway lfe03020
Organism: Limosilactobacillus fermentum IFO 3956 (Prokaryotes > Bacteria > Bacilli > Limosilactobacillus)
Projected from a reference pathway through KEGG orthologs, so not all of it need apply to this organism.
Class: Genetic Information Processing > Transcription

## Genes
  LAF_1523: DNA-directed RNA polymerase beta subunit [K03043; EC 2.7.7.6]
  LAF_1522: DNA-directed RNA polymerase beta' subunit [K03046; EC 2.7.7.6]
  LAF_1489: DNA-directed RNA polymerase alpha subunit [K03040; EC 2.7.7.6]
  LAF_1254: DNA-directed RNA polymerase omega subunit [K03060; EC 2.7.7.6]
  LAF_0201: DNA-directed RNA polymerase delta subunit [K03048]
